Geraniol degradation in Secundilactobacillus oryzae JCM 18671
Subsystem of Lactobacillus oryzae JCM 18671 (Tjmoutinho/Lactobacillus), a genome-scale metabolic model of Secundilactobacillus oryzae JCM 18671. It holds 3 reactions and 1 gene.
The model file names no subsystems; reactions are grouped by the subsystem or pathway that their identifiers have in BiGG, VMH, KEGG or MetaCyc, so a group may be only a fragment of its pathway.

1. rxn07875 (rxn07875_c), EC 1.2.1.-, 1.2.1.86
   H2O + NAD + Geranial ⇌ NADH + 2 H+ + Geranic acid  (cytosol)
   Genes: 1291743_._3_._peg_._1093

2. rxn07876 (rxn07876_c), EC 1.2.1.-
   H2O + NAD + (R)-(+)-Citronellal ⇌ NADH + 2 H+ + Citronellate  (cytosol)
   Genes: 1291743_._3_._peg_._1093

3. rxn07885 (rxn07885_c), EC 1.2.1.-
   H2O + NAD + (S)-(-)-Citronellal ⇌ NADH + 2 H+ + Citronellate  (cytosol)
   Genes: 1291743_._3_._peg_._1093